Cardiolipin Biosynthesis CL(14:0/16:1(9Z)/20:3(11Z,14Z,17Z)/20:2(11Z,14Z)) (SMP0628781)

Organism: Rattus norvegicus
Category: Metabolite Pathway / Metabolic
Propagated by homology from SMP0200226

Description
Cardiolipin (CL) is an important component of the inner mitochondrial membrane where it constitutes about 20% of the total lipid composition. It is essential for the optimal function of numerous enzymes that are involved in mitochondrial energy metabolism (Wikipedia). Cardiolipin biosynthesis occurs mainly in the mitochondria, but there also exists an alternative synthesis route for CDP-diacylglycerol that takes place in the endoplasmic reticulum. This second route may supplement this pathway. All membrane-localized enzymes are coloured dark green in the image. First, dihydroxyacetone phosphate (or glycerone phosphate) from glycolysis is used by the cytosolic enzyme glycerol-3-phosphate dehydrogenase [NAD(+)] to synthesize sn-glycerol 3-phosphate. Second, the mitochondrial outer membrane enzyme glycerol-3-phosphate acyltransferase esterifies an acyl-group to the sn-1 position of sn-glycerol 3-phosphate to form 1-acyl-sn-glycerol 3-phosphate (lysophosphatidic acid or LPA). Third, the enzyme 1-acyl-sn-glycerol-3-phosphate acyltransferase converts LPA into phosphatidic acid (PA or 1,2-diacyl-sn-glycerol 3-phosphate) by esterifying an acyl-group to the sn-2 position of the glycerol backbone. PA is then transferred to the inner mitochondrial membrane to continue cardiolipin synthesis. Fourth, magnesium-dependent phosphatidate cytidylyltransferase catalyzes the conversion of PA into CDP-diacylglycerol. Fifth, CDP-diacylglycerol--glycerol-3-phosphate 3-phosphatidyltransferase synthesizes phosphatidylglycerophosphate (PGP). Sixth, phosphatidylglycerophosphatase and protein-tyrosine phosphatase dephosphorylates PGP to form phosphatidylglycerol (PG). Last, cardiolipin synthase catalyzes the synthesis of cardiolipin by transferring a phosphatidyl group from a second CDP-diacylglycerol to PG. It requires a divalent metal cation cofactor.

References
PMID 15057822, PMID 22673903, PMID 15489334, PMID 15632090